Nucleotide interconversion in Bacteroides vulgatus ERR2230079
Subsystem of AGORA2 Bacteroides vulgatus ERR2230079, a genome-scale metabolic model of Bacteroides vulgatus ERR2230079, version 2.01. It holds 55 reactions and 30 genes.

1. 2,3-Cyclic UMP 3-nucleotidohydrolase, EC 3.1.4.16
   2,3-cyclic UMP(1-) + H2O -> 3-UMP(2-) + H+  (cytosol)
   Genes: ERR2230079.contigs.RAST.CDS.1596

2. 2,3-Cyclic CMP 3-nucleotidohydrolase, EC 3.1.4.16
   2,3-Cyclic CMP + H2O -> 3-cmp + H+  (cytosol)
   Genes: ERR2230079.contigs.RAST.CDS.1596

3. 2,3-Cyclic AMP 3-nucleotidohydrolase, EC 3.1.4.16
   2,3-Cyclic AMP + H2O -> 3-AMP(2-) + H+  (cytosol)
   Genes: ERR2230079.contigs.RAST.CDS.1596

4. 2,3-Cyclic GMP 3-nucleotidohydrolase, EC 3.1.4.16
   2,3-Cyclic GMP + H2O -> 3-GMP + H+  (cytosol)
   Genes: ERR2230079.contigs.RAST.CDS.1596

5. Adenylate Kinase, EC 2.7.4.3
   AMP + ATP <-> 2 ADP  (cytosol)
   Genes: ERR2230079.contigs.RAST.CDS.3861

6. adenylate kinase (Inorganic triphosphate), EC 2.7.4.3
   AMP + triphosphate(5-) <-> ADP + Diphosphate  (cytosol)
   Genes: ERR2230079.contigs.RAST.CDS.3861

7. ADPribose Diphosphatase, EC 3.6.1.13
   ADPribose + H2O -> AMP + 2 H+ + alpha-D-Ribose 5-phosphate  (cytosol)
   Genes: ERR2230079.contigs.RAST.CDS.2513

8. Adenylosuccinate Synthase, EC 6.3.4.4
   L-aspartate + GTP + IMP -> N6-(1,2-Dicarboxyethyl)-AMP + GDP + 2 H+ + phosphate  (cytosol)
   Genes: ERR2230079.contigs.RAST.CDS.1708

9. AMP nucleosidase, EC 3.2.2.4
   AMP + H2O -> Adenine + alpha-D-Ribose 5-phosphate  (cytosol)
   Genes: ERR2230079.contigs.RAST.CDS.1757

10. Purine-Nucleoside Phosphorylase (Adenosine), EC 2.4.2.1
   Adenosine + phosphate <-> Adenine + alpha-D-Ribose 1-phosphate  (cytosol)
   Genes: ERR2230079.contigs.RAST.CDS.475 or ERR2230079.contigs.RAST.CDS.213

11. Purine-Nucleoside Phosphorylase (Xanthosine), EC 2.4.2.-, 2.4.2.1
   phosphate + xanthosine <-> alpha-D-Ribose 1-phosphate + Xanthine  (cytosol)
   Genes: ERR2230079.contigs.RAST.CDS.213 or ERR2230079.contigs.RAST.CDS.475

12. 3, 5-Bisphosphate Nucleotidase, EC 3.1.3.7, 3.1.3.97
   H2O + adenosine 3,5-bismonophosphate(4-) -> AMP + phosphate  (cytosol)
   Genes: ERR2230079.contigs.RAST.CDS.2638

13. ATPcytidine 5-Phosphotransferase, EC 2.7.1.213, 2.7.1.48
   ATP + Cytidine -> ADP + CMP + H+  (cytosol)
   Genes: ERR2230079.contigs.RAST.CDS.1806 or ERR2230079.contigs.RAST.CDS.617

14. cytidine kinase (GTP), EC 2.7.1.213, 2.7.1.48
   Cytidine + GTP -> CMP + GDP + H+  (cytosol)
   Genes: ERR2230079.contigs.RAST.CDS.1806 or ERR2230079.contigs.RAST.CDS.617

15. Cytidylate Kinase (CMP), EC 2.7.4.14, 2.7.4.25
   ATP + CMP <-> ADP + CDP  (cytosol)
   Genes: ERR2230079.contigs.RAST.CDS.379 or ERR2230079.contigs.RAST.CDS.1204

16. Nucleoside-Diphosphate Kinase (ATP:CDP), EC 2.7.4.6
   ATP + CDP <-> ADP + CTP  (cytosol)
   Genes: ERR2230079.contigs.RAST.CDS.2332

17. ribonucleoside-triphosphate reductase (CTP), EC 1.17.4.2
   CTP + Reduced thioredoxin -> dCTP + H2O + Oxidized thioredoxin  (cytosol)
   Genes: ERR2230079.contigs.RAST.CDS.2792

18. Nucleoside-Diphosphate Kinase (ATP:dCDP), EC 2.7.4.6
   ATP + dCDP <-> ADP + dCTP  (cytosol)
   Genes: ERR2230079.contigs.RAST.CDS.2332

19. Ribonucleoside-Diphosphate Reductase (CDP), EC 1.17.4.1
   CDP + Reduced thioredoxin -> dCDP + H2O + Oxidized thioredoxin  (cytosol)
   Genes: ERR2230079.contigs.RAST.CDS.276 or ERR2230079.contigs.RAST.CDS.277

20. Cytidylate Kinase (dCMP), EC 2.7.4.13, 2.7.4.14, 2.7.4.25
   ATP + dCMP <-> ADP + dCDP  (cytosol)
   Genes: ERR2230079.contigs.RAST.CDS.1204 or ERR2230079.contigs.RAST.CDS.379

21. Deoxyguanylate Kinase (dGMP:ATP), EC 2.7.4.12, 2.7.4.13, 2.7.4.8
   ATP + dGMP <-> ADP + dGDP  (cytosol)
   Genes: ERR2230079.contigs.RAST.CDS.2802

22. Nucleoside-Diphosphate Kinase (ATP:dGDP), EC 2.7.4.6
   ATP + dGDP <-> ADP + dGTP  (cytosol)
   Genes: ERR2230079.contigs.RAST.CDS.2332

23. Deoxyuridine Kinase (ATP:Deoxyuridine), EC 2.7.1.145, 2.7.1.21
   ATP + Deoxyuridine -> ADP + dUMP + H+  (cytosol)
   Genes: ERR2230079.contigs.RAST.CDS.3565

24. Thymidylate Synthase, EC 2.1.1.45
   dUMP + 5,10-Methylenetetrahydrofolate -> 7,8-Dihydrofolate + dTMP  (cytosol)
   Genes: ERR2230079.contigs.RAST.CDS.367 or ERR2230079.contigs.RAST.CDS.1486 or ERR2230079.contigs.RAST.CDS.842 or ERR2230079.contigs.RAST.CDS.50

25. DTMP Kinase, EC 2.7.4.12, 2.7.4.13, 2.7.4.9
   ATP + dTMP -> ADP + dTDP  (cytosol)

26. Nucleoside-Diphosphate Kinase (ATP:dTDP), EC 2.7.4.6
   ATP + dTDP <-> ADP + dTTP  (cytosol)
   Genes: ERR2230079.contigs.RAST.CDS.2332

27. Deoxyuridine Phosphorylase, EC 2.4.2.1, 2.4.2.2, 2.4.2.3, 2.4.2.4
   Deoxyuridine + phosphate <-> 2-Deoxy-D-ribose 1-phosphate + uracil  (cytosol)
   Genes: ERR2230079.contigs.RAST.CDS.213 or ERR2230079.contigs.RAST.CDS.475

28. Guanylate Kinase (GMP:ATP), EC 2.7.4.8
   ATP + GMP <-> ADP + GDP  (cytosol)
   Genes: ERR2230079.contigs.RAST.CDS.2802

29. IMP Dehydrogenase, EC 1.1.1.205
   H2O + IMP + NAD+ -> H+ + NADH + Xanthosine 5-phosphate  (cytosol)
   Genes: ERR2230079.contigs.RAST.CDS.2630

30. 5-Nucleotidase (XMP), EC 3.1.3.5
   H2O + Xanthosine 5-phosphate -> phosphate + xanthosine  (cytosol)
   Genes: ERR2230079.contigs.RAST.CDS.752 or ERR2230079.contigs.RAST.CDS.1596 or ERR2230079.contigs.RAST.CDS.753

31. Nucleoside-Diphosphate Kinase (ATP:GDP), EC 2.7.4.6
   ATP + GDP <-> ADP + GTP  (cytosol)
   Genes: ERR2230079.contigs.RAST.CDS.2332

32. Nucleoside-Diphosphate Kinase (ATP:UDP), EC 2.7.4.6
   ATP + UDP <-> ADP + UTP  (cytosol)
   Genes: ERR2230079.contigs.RAST.CDS.2332

33. CTP Synthase (NH3), EC 6.3.4.2
   ATP + Ammonium + UTP -> ADP + CTP + 2 H+ + phosphate  (cytosol)
   Genes: ERR2230079.contigs.RAST.CDS.1716

34. UTPcytidine 5-phosphotransferase, EC 2.7.1.48
   Cytidine + UTP -> CMP + H+ + UDP  (cytosol)
   Genes: ERR2230079.contigs.RAST.CDS.1806 or ERR2230079.contigs.RAST.CDS.617

35. ribonucleoside-triphosphate reductase (UTP), EC 1.17.4.2
   Reduced thioredoxin + UTP -> dUTP + H2O + Oxidized thioredoxin  (cytosol)
   Genes: ERR2230079.contigs.RAST.CDS.2792

36. Nucleoside-Diphosphate Kinase (ATP:dUDP), EC 2.7.4.6
   ATP + dUDP <-> ADP + dUTP  (cytosol)
   Genes: ERR2230079.contigs.RAST.CDS.2332

37. 5-Nucleotidase (dAMP), EC 3.1.3.5, 3.1.3.89
   dAMP(2-) + H2O -> 2-deoxyadenosine + phosphate  (cytosol)
   Genes: ERR2230079.contigs.RAST.CDS.1596 or ERR2230079.contigs.RAST.CDS.752 or ERR2230079.contigs.RAST.CDS.753

38. 5-Nucleotidase (AMP), EC 3.1.3.5
   AMP + H2O -> Adenosine + phosphate  (cytosol)
   Genes: ERR2230079.contigs.RAST.CDS.1596 or ERR2230079.contigs.RAST.CDS.752 or ERR2230079.contigs.RAST.CDS.753

39. 5-Nucleotidase (dGMP), EC 3.1.3.5, 3.1.3.89
   dGMP + H2O -> Deoxyguanosine + phosphate  (cytosol)
   Genes: ERR2230079.contigs.RAST.CDS.752 or ERR2230079.contigs.RAST.CDS.1596 or ERR2230079.contigs.RAST.CDS.753

40. 5-Nucleotidase (GMP), EC 3.1.3.5
   GMP + H2O -> Guanosine + phosphate  (cytosol)
   Genes: ERR2230079.contigs.RAST.CDS.1596 or ERR2230079.contigs.RAST.CDS.752 or ERR2230079.contigs.RAST.CDS.753

41. guanosine-3,5-bis(diphosphate) 3-diphosphatase, EC 3.1.7.2
   H2O + Guanosine 3,5-bis(diphosphate) -> GDP + Diphosphate  (cytosol)
   Genes: ERR2230079.contigs.RAST.CDS.2163

42. Ribonucleoside-Diphosphate Reductase (ADP), EC 1.17.4.1
   ADP + Reduced thioredoxin -> dADP + H2O + Oxidized thioredoxin  (cytosol)
   Genes: ERR2230079.contigs.RAST.CDS.276 or ERR2230079.contigs.RAST.CDS.277

43. guanylate kinase (GMPdATP), EC 2.7.4.8
   dATP + GMP <-> dADP + GDP  (cytosol)
   Genes: ERR2230079.contigs.RAST.CDS.2802

44. Nucleoside-Diphosphate Kinase (ATP:dADP), EC 2.7.4.6
   ATP + dADP <-> ADP + dATP  (cytosol)
   Genes: ERR2230079.contigs.RAST.CDS.2332

45. ATP:AMP Phosphotransferase Ec:2.7.4.11
   ATP + dAMP(2-) <-> ADP + dADP  (cytosol)
   Genes: ERR2230079.contigs.RAST.CDS.3861

46. Ribonucleoside-Diphosphate Reductase (GDP), EC 1.17.4.1
   GDP + Reduced thioredoxin -> dGDP + H2O + Oxidized thioredoxin  (cytosol)
   Genes: ERR2230079.contigs.RAST.CDS.276 or ERR2230079.contigs.RAST.CDS.277

47. Ribonucleoside-Diphosphate Reductase (UDP), EC 1.17.4.1
   Reduced thioredoxin + UDP -> dUDP + H2O + Oxidized thioredoxin  (cytosol)
   Genes: ERR2230079.contigs.RAST.CDS.276 or ERR2230079.contigs.RAST.CDS.277

48. ribonucleoside-triphosphate reductase (ATP), EC 1.17.4.2
   ATP + Reduced thioredoxin -> dATP + H2O + Oxidized thioredoxin  (cytosol)
   Genes: ERR2230079.contigs.RAST.CDS.2792

49. ribonucleoside-triphosphate reductase (GTP), EC 1.17.4.2
   GTP + Reduced thioredoxin -> dGTP + H2O + Oxidized thioredoxin  (cytosol)
   Genes: ERR2230079.contigs.RAST.CDS.2792

50. Sulfate Adenylyltransferase, EC 2.7.7.4
   ATP + H+ + sulfate -> 5-adenylyl sulfate(2-) + Diphosphate  (cytosol)
   Genes: ERR2230079.contigs.RAST.CDS.2641 or ERR2230079.contigs.RAST.CDS.2642

51. Adenylyl-Sulfate Kinase, EC 2.7.1.25
   5-adenylyl sulfate(2-) + ATP -> ADP + H+ + Phosphoadenosine phosphosulfate  (cytosol)
   Genes: ERR2230079.contigs.RAST.CDS.2640

52. Thymidine Kinase (ATP:Thymidine), EC 2.7.1.145, 2.7.1.21
   ATP + Thymidine -> ADP + dTMP + H+  (cytosol)
   Genes: ERR2230079.contigs.RAST.CDS.3565

53. uridylate kinase (UMP), EC 2.7.4.22
   ATP + UMP -> ADP + UDP  (cytosol)

54. ITPcytidine 5-phosphotransferase, EC 2.7.4.14
   Cytidine + ITP(3-) -> CMP + H+ + IDP(3-)  (cytosol)
   Genes: ERR2230079.contigs.RAST.CDS.1204 or ERR2230079.contigs.RAST.CDS.379

55. Nucleoside-Diphosphate Kinase (ATP:IDP), EC 2.7.4.6
   ATP + IDP(3-) <-> ADP + ITP(3-)  (cytosol)
   Genes: ERR2230079.contigs.RAST.CDS.2332